C_acetobutylicum (DriesClose/Validation-PaRMMoSaHN): photorespiration II
Organism: an organism or community that the file does not name
9 reactions and 11 genes.

1. Glycolate:NAD+ oxidoreductase, EC 1.1.1.29
   NAD + Glycolate → H+ + Glyoxalate + NADH  (cytosol)
   Genes: BCPNCO_00500 or BCPNCO_08010 or BCPNCO_13810

2. L-Serine:glyoxylate aminotransferase, EC 2.6.1.45
   Glyoxalate + L-Serine ⇌ Glycine + Hydroxypyruvate  (cytosol)
   Genes: BCPNCO_00095 or BCPNCO_01240

3. 5,10-Methylenetetrahydrofolate:glycine hydroxymethyltransferase, EC 2.1.2.1
   H2O + Glycine + 5-10-Methylenetetrahydrofolate ⇌ L-Serine + Tetrahydrofolate  (cytosol)
   Genes: BCPNCO_11595

4. 5,10-methylenetetrahydromethanopterin:glycine hydroxymethyltransferase, EC 2.1.2.1
   L-Serine + H4MPT → H2O + Glycine + 5,10-Methylenetetrahydromethanopterin  (cytosol)
   Genes: BCPNCO_11595

5. D-Glycerate:NAD+ 2-oxidoreductase, EC 1.1.1.29
   NAD + Glycerate ⇌ H+ + NADH + Hydroxypyruvate  (cytosol)
   Genes: BCPNCO_00500 or BCPNCO_08010 or BCPNCO_13810 or BCPNCO_15055

6. ATP:(R)-glycerate 2-phosphotransferase, EC 2.7.1.31
   ATP + Glycerate → H+ + ADP + 2-Phospho-D-glycerate  (cytosol)
   Genes: BCPNCO_14495

7. 2-Phospho-D-glycerate 2,3-phosphomutase, EC 5.4.2.12
   2-Phospho-D-glycerate ⇌ 3-Phosphoglycerate  (cytosol)
   Genes: BCPNCO_03810 or BCPNCO_14045

8. Glycolate oxidase, EC 1.1.99.14
   Glycolate + Ubiquinone-8 → Glyoxalate + Ubiquinol-8  (cytosol)
   Genes: BCPNCO_12970

9. Glycolate:(FAD) 2-oxidoreductase, EC 1.1.99.14
   H+ + FAD + Glycolate → Glyoxalate + FADH2  (cytosol)
   Genes: BCPNCO_12970

Genes: BCPNCO_00095, BCPNCO_01240, BCPNCO_00500, BCPNCO_08010, BCPNCO_13810, BCPNCO_11595, BCPNCO_15055, BCPNCO_03810, BCPNCO_14045, BCPNCO_14495, BCPNCO_12970